# Sphingolipid metabolism - Synechococcus sp. RCC307
KEGG pathway syr00600
Organism: Synechococcus sp. RCC307 (Prokaryotes > Bacteria > Cyanobacteriota > Synechococcus)
Genes are placed on KEGG's reference pathway by orthology. The organism may not use every step.
Class: Metabolism > Lipid metabolism

Reactions:
* Glucosylceramide => N-Acylsphingosine. Glucosylceramide + H2O <=> D-Glucose + N-Acylsphingosine (R01498, EC 3.2.1.45). Catalysed by non-lysosomal glucosylceramidase: SynRCC307_1748.
* D-Glucosylsphingosine => Sphingosine. D-Glucosylsphingosine + H2O <=> D-Glucose + Sphingosine (R13178, EC 3.2.1.45). Catalysed by non-lysosomal glucosylceramidase: SynRCC307_1748.
